Membrane Lipid Metabolism in Paenibacillus alvei DSM 29
Subsystem of EMBL GEMs Paenibacillus alvei DSM 29, a genome-scale metabolic model of Paenibacillus alvei DSM 29. It holds 50 reactions and 18 genes.
The model file names no subsystems; reactions are grouped by the subsystem or pathway that their identifiers have in BiGG, VMH, KEGG or MetaCyc, so a group may be only a fragment of its pathway.

1. Acyl-CoA dehydrogenase (butanoyl-CoA) (ACOAD1f), EC 1.3.99.3
   Butanoyl-CoA + FAD <=> Crotonoyl-CoA + FADH2  (cytosol)
   Genes: OB446_RS49675

2. 3-hydroxyacyl-CoA dehydratase (3-hydroxybutanoyl-CoA) (ECOAH1), EC 4.2.1.55
   (S)-3-Hydroxybutanoyl-CoA <=> Crotonoyl-CoA + H2O  (cytosol)
   Genes: OB446_RS43420 or WP_005547637.1 or OB446_RS60430

3. Acyl-CoA dehydrogenase (hexanoyl-CoA) (ACOAD2f), EC 1.3.99.3
   FAD + Hexanoyl-CoA (n-C6:0CoA) <=> FADH2 + Trans-Hex-2-enoyl-CoA  (cytosol)
   Genes: OB446_RS49675

4. 3-hydroxyacyl-CoA dehydratase (3-hydroxyhexanoyl-CoA) (ECOAH2), EC 4.2.1.74
   (S)-3-Hydroxyhexanoyl-CoA <=> H2O + Trans-Hex-2-enoyl-CoA  (cytosol)
   Genes: OB446_RS43420 or OB446_RS60430 or OB446_RS48465

5. Acyl-CoA dehydrogenase (octanoyl-CoA) (ACOAD3f), EC 1.3.99.3
   FAD + Octanoyl-CoA (n-C8:0CoA) <=> FADH2 + Trans-Oct-2-enoyl-CoA  (cytosol)
   Genes: OB446_RS49675

6. 3-hydroxyacyl-CoA dehydratase (3-hydroxyoctanoyl-CoA) (ECOAH3), EC 4.2.1.74
   (S)-3-Hydroxyoctanoyl-CoA <=> H2O + Trans-Oct-2-enoyl-CoA  (cytosol)
   Genes: OB446_RS43420 or OB446_RS60430 or OB446_RS48465

7. Acyl-CoA dehydrogenase (dodecanoyl-CoA) (ACOAD5f), EC 1.3.99.3
   Dodecanoyl-CoA (n-C12:0CoA) + FAD => Trans-Dodec-2-enoyl-CoA + FADH2  (cytosol)
   Genes: OB446_RS49675

8. 3-hydroxyacyl-CoA dehydratase (3-hydroxydodecanoyl-CoA) (ECOAH5), EC 4.2.1.74
   (S)-3-Hydroxydodecanoyl-CoA <=> Trans-Dodec-2-enoyl-CoA + H2O  (cytosol)
   Genes: OB446_RS43420 or OB446_RS60430

9. Acyl-CoA dehydrogenase (tetradecanoyl-CoA) (ACOAD6f), EC 1.3.99.3
   FAD + Tetradecanoyl-CoA (n-C14:0CoA) <=> FADH2 + Trans-Tetradec-2-enoyl-CoA  (cytosol)
   Genes: OB446_RS49675

10. 3-cis-2-trans-enoyl-CoA isomerase (CTECOAI6), EC 5.3.3.8
   Tetradecenoyl-CoA (n-C14:1CoA) <=> Trans-Tetradec-2-enoyl-CoA  (cytosol)
   Genes: OB446_RS43420 or OB446_RS48100

11. 3-hydroxyacyl-CoA dehydratase (3-hydroxytetradecanoyl-CoA) (ECOAH6), EC 4.2.1.74
   (S)-3-Hydroxytetradecanoyl-CoA <=> H2O + Trans-Tetradec-2-enoyl-CoA  (cytosol)
   Genes: OB446_RS43420 or OB446_RS60430 or OB446_RS48465

12. Acyl-CoA dehydrogenase (octadecanoyl-CoA) (ACOAD8f)
   FAD + Stearoyl-CoA (n-C18:0CoA) <=> FADH2 + Trans-Octadec-2-enoyl-CoA  (cytosol)
   Genes: OB446_RS49675

13. 3-cis-2-trans-enoyl-CoA isomerase (CTECOAI8), EC 5.3.3.8
   Octadecenoyl-CoA (n-C18:1CoA) <=> Trans-Octadec-2-enoyl-CoA  (cytosol)
   Genes: OB446_RS43420 or OB446_RS48100

14. 3-hydroxyacyl-CoA dehydratase (3-hydroxyoctadecanoyl-CoA) (ECOAH8), EC 4.2.1.134
   (S)-3-Hydroxyoctadecanoyl-CoA <=> H2O + Trans-Octadec-2-enoyl-CoA  (cytosol)
   Genes: OB446_RS43420

15. 3-cis-2-trans-enoyl-CoA isomerase (CTECOAI7), EC 5.3.3.8
   Hexadecenoyl-CoA (n-C16:1CoA) <=> Trans-Hexadec-2-enoyl-CoA  (cytosol)
   Genes: OB446_RS43420 or OB446_RS48100

16. Acyl-CoA dehydrogenase (hexadecanoyl-CoA) (ACOAD7f), EC 1.3.99.3
   FAD + Palmitoyl-CoA (n-C16:0CoA) <=> FADH2 + Trans-Hexadec-2-enoyl-CoA  (cytosol)
   Genes: OB446_RS49675

17. 3-hydroxyacyl-CoA dehydratase (3-hydroxyhexadecanoyl-CoA) (ECOAH7), EC 4.2.1.74
   (S)-3-Hydroxyhexadecanoyl-CoA <=> H2O + Trans-Hexadec-2-enoyl-CoA  (cytosol)
   Genes: OB446_RS43420 or OB446_RS60430 or OB446_RS48465

18. Acetyl-CoA C-acetyltransferase (ACACT1r), EC 2.3.1.9
   2 Acetyl-CoA <=> Acetoacetyl-CoA + CoA  (cytosol)
   Genes: OB446_RS60450 or OB446_RS54395 or OB446_RS60660

19. 3-hydroxyacyl-CoA dehydrogenase (acetoacetyl-CoA) (HACD1), EC 1.1.1.35
   Acetoacetyl-CoA + H+ + NADH <=> (S)-3-Hydroxybutanoyl-CoA + NAD+  (cytosol)
   Genes: OB446_RS44990

20. 3-hydroxyacyl-CoA dehydrogenase (acetoacetyl-CoA) (HACD1i), EC 1.1.1.35
   (S)-3-Hydroxybutanoyl-CoA + NAD+ => Acetoacetyl-CoA + H+ + NADH  (cytosol)
   Genes: OB446_RS48100

21. Acetyl-CoA C-acyltransferase (butanoyl-CoA) (r) (ACACT2r), EC 2.3.1.9
   Acetyl-CoA + Butanoyl-CoA <=> 3-Oxohexanoyl-CoA + CoA  (cytosol)
   Genes: OB446_RS33650 or OB446_RS54395 or OB446_RS60660

22. 3-hydroxyacyl-CoA dehydrogenase (3-oxohexanoyl-CoA) (HACD2), EC 1.1.1.35
   3-Oxohexanoyl-CoA + H+ + NADH <=> (S)-3-Hydroxyhexanoyl-CoA + NAD+  (cytosol)
   Genes: OB446_RS33655 or OB446_RS44990

23. 3-hydroxyacyl-CoA dehydrogenase (3-oxohexanoyl-CoA) (HACD2i), EC 1.1.1.35
   (S)-3-Hydroxyhexanoyl-CoA + NAD+ => 3-Oxohexanoyl-CoA + H+ + NADH  (cytosol)
   Genes: OB446_RS48100

24. Acetyl-CoA C-acyltransferase (hexanoyl-CoA) (r) (ACACT3r), EC 2.3.1.9
   Acetyl-CoA + Hexanoyl-CoA (n-C6:0CoA) <=> 3-Oxooctanoyl-CoA + CoA  (cytosol)
   Genes: OB446_RS33650 or OB446_RS54395

25. 3-hydroxyacyl-CoA dehydrogenase (3-oxooctanoyl-CoA) (HACD3), EC 1.1.1.35
   3-Oxooctanoyl-CoA + H+ + NADH <=> (S)-3-Hydroxyoctanoyl-CoA + NAD+  (cytosol)
   Genes: OB446_RS33655 or OB446_RS44990

26. 3-hydroxyacyl-CoA dehydrogenase (3-oxooctanoyl-CoA) (HACD3i), EC 1.1.1.35
   (S)-3-Hydroxyoctanoyl-CoA + NAD+ => 3-Oxooctanoyl-CoA + H+ + NADH  (cytosol)
   Genes: OB446_RS48100

27. Acetyl-CoA C-acyltransferase (octanoyl-CoA) (r) (ACACT4r), EC 2.3.1.9
   Acetyl-CoA + Octanoyl-CoA (n-C8:0CoA) <=> 3-Oxodecanoyl-CoA + CoA  (cytosol)
   Genes: OB446_RS33650 or OB446_RS54395

28. 3-hydroxyacyl-CoA dehydrogenase (3-oxodecanoyl-CoA) (HACD4), EC 1.1.1.35
   3-Oxodecanoyl-CoA + H+ + NADH <=> (S)-3-Hydroxydecanoyl-CoA + NAD+  (cytosol)
   Genes: OB446_RS33655 or OB446_RS44990

29. 3-hydroxyacyl-CoA dehydratase (3-hydroxydecanoyl-CoA) (ECOAH4), EC 4.2.1.74
   (S)-3-Hydroxydecanoyl-CoA <=> Trans-Dec-2-enoyl-CoA + H2O  (cytosol)
   Genes: OB446_RS43420 or OB446_RS60430 or OB446_RS48465

30. Acyl-CoA dehydrogenase (decanoyl-CoA) (ACOAD4f), EC 1.3.99.3
   Decanoyl-CoA (n-C10:0CoA) + FAD <=> Trans-Dec-2-enoyl-CoA + FADH2  (cytosol)
   Genes: OB446_RS49675

31. 3-hydroxyacyl-CoA dehydrogenase (3-oxodecanoyl-CoA) (HACD4i), EC 1.1.1.35
   (S)-3-Hydroxydecanoyl-CoA + NAD+ => 3-Oxodecanoyl-CoA + H+ + NADH  (cytosol)
   Genes: OB446_RS48100

32. Acetyl-CoA C-acyltransferase (decanoyl-CoA) (r) (ACACT5r), EC 2.3.1.9
   3-Oxododecanoyl-CoA + CoA => Acetyl-CoA + Decanoyl-CoA (n-C10:0CoA)  (cytosol)
   Genes: OB446_RS54395

33. Acetyl-CoA C-acyltransferase (dodecanoyl-CoA) (r) (ACACT6r), EC 2.3.1.9
   Acetyl-CoA + Dodecanoyl-CoA (n-C12:0CoA) <=> 3-Oxotetradecanoyl-CoA + CoA  (cytosol)
   Genes: OB446_RS54395

34. 3-hydroxyacyl-CoA dehydrogenase (3-oxotetradecanoyl-CoA) (HACD6), EC 1.1.1.35
   3-Oxotetradecanoyl-CoA + H+ + NADH <=> (S)-3-Hydroxytetradecanoyl-CoA + NAD+  (cytosol)
   Genes: OB446_RS33655 or OB446_RS44990

35. 3-hydroxyacyl-CoA dehydrogenase (3-oxotetradecanoyl-CoA) (HACD6i), EC 1.1.1.35
   (S)-3-Hydroxytetradecanoyl-CoA + NAD+ => 3-Oxotetradecanoyl-CoA + H+ + NADH  (cytosol)
   Genes: OB446_RS48100

36. Acetyl-CoA C-acyltransferase (tetradecanoyl-CoA) (r) (ACACT7r), EC 2.3.1.9
   Acetyl-CoA + Tetradecanoyl-CoA (n-C14:0CoA) <=> 3-Oxohexadecanoyl-CoA + CoA  (cytosol)
   Genes: OB446_RS33650 or OB446_RS54395

37. 3-hydroxyacyl-CoA dehydrogenase (3-oxohexadecanoyl-CoA) (HACD7), EC 1.1.1.35
   3-Oxohexadecanoyl-CoA + H+ + NADH <=> (S)-3-Hydroxyhexadecanoyl-CoA + NAD+  (cytosol)
   Genes: OB446_RS33655 or OB446_RS44990

38. 3-hydroxyacyl-CoA dehydrogenase (3-oxohexadecanoyl-CoA) (HACD7i), EC 1.1.1.35
   (S)-3-Hydroxyhexadecanoyl-CoA + NAD+ => 3-Oxohexadecanoyl-CoA + H+ + NADH  (cytosol)
   Genes: OB446_RS48100

39. Acetyl-CoA acyltransferase (hexadecanoyl-CoA), (r) (ACACT8r)
   3-Oxooctadecanoyl-CoA + CoA <=> Acetyl-CoA + Palmitoyl-CoA (n-C16:0CoA)  (cytosol)
   Genes: OB446_RS54395

40. Acetyl-CoA carboxylase (ACCOAC), EC 6.4.1.2
   Acetyl-CoA + ATP + Bicarbonate => ADP + H+ + Malonyl-CoA + Phosphate  (cytosol)

41. Malonyl-CoA-ACP transacylase (MCOATA), EC 2.3.1.86
   Acyl carrier protein + Malonyl-CoA <=> CoA + Malonyl-[acyl-carrier protein]  (cytosol)
   Genes: WP_005550240.1 or OB446_RS52450 or (WP_005550240.1 and acpP) or (OB446_RS52450 and acpP)

42. Beta-ketoacyl-ACP synthase (KAS14), EC 2.3.1.86
   Acetyl-ACP + H+ + Malonyl-[acyl-carrier protein] => Acyl carrier protein + Acetoacetyl-ACP + CO2  (cytosol)
   Genes: fabF or OB446_RS56805 or fabF

43. Acetyl-CoA ACP transacylase (ACOATA), EC 2.3.1.86
   Acyl carrier protein + Acetyl-CoA <=> Acetyl-ACP + CoA  (cytosol)
   Genes: OB446_RS56805 or fabF

44. Beta-ketoacyl-ACP synthase (2) (KAS15), EC 2.3.1.180
   Acetyl-CoA + H+ + Malonyl-[acyl-carrier protein] => Acetoacetyl-ACP + CO2 + CoA  (cytosol)
   Genes: OB446_RS56805 or fabF

45. 3-hydroxy-myristoyl-ACP synthesis (KAS16)
   Dodecanoyl-ACP (n-C12:0ACP) + 2 H+ + Malonyl-[acyl-carrier protein] + NADPH => (R)-3-Hydroxytetradecanoyl-[acyl-carrier protein] + Acyl carrier protein + CO2 + NADP+  (cytosol)
   Genes: OB446_RS32760 and fabF

46. Malonyl-ACP decarboxylase (MACPD), EC 4.1.1.87
   H+ + Malonyl-[acyl-carrier protein] => Acetyl-ACP + CO2  (cytosol)
   Genes: OB446_RS56805 or fabF

47. 3-hydroxyacyl-CoA dehydrogenase (3-oxododecanoyl-CoA) (HACD5), EC 1.1.1.35
   3-Oxododecanoyl-CoA + H+ + NADH <=> (S)-3-Hydroxydodecanoyl-CoA + NAD+  (cytosol)
   Genes: OB446_RS33655 or OB446_RS44990

48. 3-hydroxyacyl-CoA dehydrogenase (3-oxododecanoyl-CoA) (HACD5i), EC 1.1.1.35
   (S)-3-Hydroxydodecanoyl-CoA + NAD+ => 3-Oxododecanoyl-CoA + H+ + NADH  (cytosol)
   Genes: OB446_RS48100

49. 3-hydroxyacyl-CoA dehydrogenase (3-oxooctadecanoyl-CoA), peroxisomal (HACD8), EC 1.1.1.35
   3-Oxooctadecanoyl-CoA + H+ + NADH <=> (S)-3-Hydroxyoctadecanoyl-CoA + NAD+  (cytosol)
   Genes: OB446_RS44990

50. 3-hydroxyacyl-CoA dehydrogenase (3-oxooctadecanoyl-CoA) (HACD8i), EC 1.1.1.35
   (S)-3-Hydroxyoctadecanoyl-CoA + NAD+ => 3-Oxooctadecanoyl-CoA + H+ + NADH  (cytosol)
   Genes: OB446_RS48100

Genes: OB446_RS60450, OB446_RS54395, OB446_RS60660, OB446_RS33650, OB446_RS49675, OB446_RS56805, fabF, OB446_RS43420, OB446_RS48100, WP_005547637.1, OB446_RS60430, OB446_RS48465, OB446_RS44990, OB446_RS33655, OB446_RS32760, WP_005550240.1, OB446_RS52450, acpP